Pathway: Inositol phosphate metabolism - Wolbachia endosymbiont strain TRS of Brugia malayi
KEGG pathway wbm00562
Organism: Wolbachia endosymbiont strain TRS of Brugia malayi (Prokaryotes > Bacteria > Alphaproteobacteria > Wolbachia)
Derived from the reference map by orthology, which does not show that the pathway is active here.
Class: Metabolism > Carbohydrate metabolism

Reactions:
- 1D-myo-Inositol 3-phosphate => myo-Inositol. 1D-myo-Inositol 3-phosphate + H2O <=> myo-Inositol + Orthophosphate (R01187, EC 3.1.3.25). Catalysed by myo-inositol-1(or 4)-monophosphatase: Wbm0132.
- Inositol 1-phosphate => myo-Inositol. Inositol 1-phosphate + H2O <=> myo-Inositol + Orthophosphate (R01185, EC 3.1.3.25). Catalysed by myo-inositol-1(or 4)-monophosphatase: Wbm0132.
- Glycerone phosphate => D-Glyceraldehyde 3-phosphate. D-Glyceraldehyde 3-phosphate <=> Glycerone phosphate (R01015, EC 5.3.1.1). Catalysed by triosephosphate isomerase (TIM): Wbm0408.
- myo-Inositol 4-phosphate => myo-Inositol. myo-Inositol 4-phosphate + H2O <=> myo-Inositol + Orthophosphate (R01186, EC 3.1.3.25). Catalysed by myo-inositol-1(or 4)-monophosphatase: Wbm0132.
